Nucleotide metabolism - Pseudomonas brassicacearum subsp. brassicacearum NFM421
KEGG pathway pba01232
Organism: Pseudomonas brassicacearum subsp. brassicacearum NFM421 (Prokaryotes > Bacteria > other Gammaproteobacteria > Pseudomonas)
Genes are placed on KEGG's reference pathway by orthology. The organism may not use every step.
Class: Pathway map

Deoxyribonucleotide biosynthesis, ADP/GDP/CDP/UDP => dATP/dGTP/dCTP/dUTP (module M00053, complete in this genome)
1. ADP => dADP. dADP + Thioredoxin disulfide + H2O <=> Thioredoxin + ADP (R02017, EC 1.17.4.1). Catalysed by ribonucleoside-diphosphate reductase alpha chain: PSEBR_a4283; ribonucleoside-diphosphate reductase beta chain: PSEBR_a4328.
2. dADP <=> dATP. ATP + dADP <=> ADP + dATP (R01137, EC 2.7.4.6). Catalysed by nucleoside-diphosphate kinase: PSEBR_a932.
3. New starting compound: GDP => dGDP. dGDP + Thioredoxin disulfide + H2O <=> GDP + Thioredoxin (R02019, EC 1.17.4.1). Catalysed by ribonucleoside-diphosphate reductase alpha chain: PSEBR_a4283; ribonucleoside-diphosphate reductase beta chain: PSEBR_a4328.
4. dGDP <=> dGTP. ATP + dGDP <=> ADP + dGTP (R01857, EC 2.7.4.6). Catalysed by nucleoside-diphosphate kinase: PSEBR_a932.
5. New starting compound: CDP => dCDP. dCDP + Thioredoxin disulfide + H2O <=> Thioredoxin + CDP (R02024, EC 1.17.4.1). Catalysed by ribonucleoside-diphosphate reductase alpha chain: PSEBR_a4283; ribonucleoside-diphosphate reductase beta chain: PSEBR_a4328.
6. dCDP <=> dCTP. ATP + dCDP <=> ADP + dCTP (R02326, EC 2.7.4.6). Catalysed by nucleoside-diphosphate kinase: PSEBR_a932.
7. New starting compound: UDP <=> dUDP. dUDP + Thioredoxin disulfide + H2O <=> Thioredoxin + UDP (R02018, EC 1.17.4.1). Catalysed by ribonucleoside-diphosphate reductase alpha chain: PSEBR_a4283; ribonucleoside-diphosphate reductase beta chain: PSEBR_a4328.
8. dUDP <=> dUTP. ATP + dUDP <=> ADP + dUTP (R02331, EC 2.7.4.6). Catalysed by nucleoside-diphosphate kinase: PSEBR_a932.

Pyrimidine deoxyribonucleotide biosynthesis, UDP => dTTP (module M00938, complete in this genome)
1. UDP <=> dUDP. Reaction R02018 (PSEBR_a4283, PSEBR_a4328), as in step 7 of module M00053.
2. dUDP <=> dUTP. Reaction R02331 (PSEBR_a932), as in step 8 of module M00053.
3. dUTP => dUMP. dUTP + H2O <=> dUMP + Diphosphate (R02100, EC 3.6.1.23). Catalysed by dUTP diphosphatase: PSEBR_a5522.
4. dUMP => dTMP. dUMP + 5,10-Methylenetetrahydrofolate <=> Dihydrofolate + dTMP (R02101, EC 2.1.1.45). Catalysed by thymidylate synthase: PSEBR_a242.
5. dTMP => dTDP. ATP + dTMP <=> ADP + dTDP (R02094, EC 2.7.4.9). Catalysed by dTMP kinase: PSEBR_a4046.
6. dTDP <=> dTTP. ATP + dTDP <=> ADP + dTTP (R02093, EC 2.7.4.6). Catalysed by nucleoside-diphosphate kinase: PSEBR_a932.

Guanine ribonucleotide biosynthesis, IMP => GDP,GTP (module M00050, complete in this genome)
1. IMP => Xanthosine 5'-phosphate. IMP + NAD+ + H2O <=> Xanthosine 5'-phosphate + NADH + H+ (R01130, EC 1.1.1.205). Catalysed by IMP dehydrogenase: PSEBR_a949.
2. Xanthosine 5'-phosphate => GMP. ATP + Xanthosine 5'-phosphate + Ammonia <=> AMP + Diphosphate + GMP (R01230, EC 6.3.5.2). Catalysed by GMP synthase (glutamine-hydrolysing): PSEBR_a950. Alternatively: ATP + Xanthosine 5'-phosphate + L-Glutamine + H2O <=> AMP + Diphosphate + GMP + L-Glutamate (R01231, EC 6.3.5.2). Catalysed by GMP synthase (glutamine-hydrolysing): PSEBR_a950.
3. GMP <=> GDP. ATP + GMP <=> ADP + GDP (R00332, EC 2.7.4.8). Catalysed by guanylate kinase: PSEBR_a5530.
4. GDP <=> GTP. ATP + GDP <=> ADP + GTP (R00330, EC 2.7.4.6). Catalysed by nucleoside-diphosphate kinase: PSEBR_a932.

Pyrimidine ribonucleotide biosynthesis, UMP => UDP/UTP,CDP/CTP (module M00052, complete in this genome)
1. UMP <=> UDP. ATP + UMP <=> ADP + UDP (R00158, EC 2.7.4.22). Catalysed by uridylate kinase: PSEBR_a1067.
2. UDP <=> UTP. ATP + UDP <=> ADP + UTP (R00156, EC 2.7.4.6). Catalysed by nucleoside-diphosphate kinase: PSEBR_a932.
3. UTP => CTP. ATP + UTP + Ammonia <=> ADP + Orthophosphate + CTP (R00571, EC 6.3.4.2). Catalysed by CTP synthase: PSEBR_a1083. Alternatively: ATP + UTP + L-Glutamine + H2O <=> ADP + Orthophosphate + CTP + L-Glutamate (R00573, EC 6.3.4.2). Catalysed by CTP synthase: PSEBR_a1083.
4. CTP <=> CDP. ATP + CDP <=> ADP + CTP (R00570, EC 2.7.4.6). Catalysed by nucleoside-diphosphate kinase: PSEBR_a932.

Adenine ribonucleotide degradation, AMP => Urate (module M00958, complete in this genome)
1. AMP => IMP. Reaction R00181. No gene is listed for this step.
2. IMP => Inosine. IMP + H2O <=> Inosine + Orthophosphate (R01126, EC 3.1.3.5, 3.1.3.-). Catalysed by 5'-nucleotidase: PSEBR_a1609; 5'/3'-nucleotidase: putative acid phosphatase (PSEBR_a1093); GMP/IMP 5'-nucleotidase: PSEBR_a298.
3. From the substrate of step 1: AMP => Adenosine. AMP + H2O <=> Adenosine + Orthophosphate (R00183, EC 3.1.3.5). Catalysed by 5'-nucleotidase: PSEBR_a1609; 5'/3'-nucleotidase: putative acid phosphatase.
4. Adenosine => Inosine. Adenosine + H2O <=> Inosine + Ammonia (R01560, EC 3.5.4.4). Catalysed by purine-nucleoside/S-methyl-5'-thioadenosine phosphorylase / adenosine deaminase: PSEBR_a4840.
5. Inosine <=> Hypoxanthine. Inosine + Orthophosphate <=> Hypoxanthine + alpha-D-Ribose 1-phosphate (R01863, EC 2.4.2.1). Catalysed by purine-nucleoside/S-methyl-5'-thioadenosine phosphorylase / adenosine deaminase: PSEBR_a4840; purine/pyrimidine-nucleoside phosphorylase: PSEBR_a1657.
6. Hypoxanthine => Xanthine. Hypoxanthine + NAD+ + H2O <=> Xanthine + NADH + H+ (R01768, EC 1.17.1.4). Catalysed by xanthine dehydrogenase YagR molybdenum-binding subunit: PSEBR_a4899; xanthine dehydrogenase YagS FAD-binding subunit: PSEBR_a4900; xanthine dehydrogenase small subunit: PSEBR_a1703; xanthine dehydrogenase large subunit: PSEBR_a1702; xanthine dehydrogenase YagT iron-sulfur-binding subunit: PSEBR_a4901.
7. Xanthine => Urate. Xanthine + NAD+ + H2O <=> Urate + NADH + H+ (R02103, EC 1.17.1.4). Catalysed by xanthine dehydrogenase YagR molybdenum-binding subunit: PSEBR_a4899; xanthine dehydrogenase YagS FAD-binding subunit: PSEBR_a4900; xanthine dehydrogenase small subunit: PSEBR_a1703; xanthine dehydrogenase large subunit: PSEBR_a1702; xanthine dehydrogenase YagT iron-sulfur-binding subunit: PSEBR_a4901.

Adenine ribonucleotide biosynthesis, IMP => ADP,ATP (module M00049, complete in this genome)
1. IMP => N6-(1,2-Dicarboxyethyl)-AMP. GTP + IMP + L-Aspartate <=> GDP + Orthophosphate + N6-(1,2-Dicarboxyethyl)-AMP (R01135, EC 6.3.4.4). Catalysed by adenylosuccinate synthase: PSEBR_a546.
2. N6-(1,2-Dicarboxyethyl)-AMP => AMP. N6-(1,2-Dicarboxyethyl)-AMP <=> Fumarate + AMP (R01083, EC 4.3.2.2). Catalysed by adenylosuccinate lyase: PSEBR_a3576.
3. AMP <=> ADP. ATP + AMP <=> 2 ADP (R00127, EC 2.7.4.3). Catalysed by adenylate kinase: PSEBR_a1034.
4. ADP <=> ATP. ATP + NDP <=> ADP + Nucleoside triphosphate (R00331, EC 2.7.4.6). Catalysed by nucleoside-diphosphate kinase: PSEBR_a932.

Guanine ribonucleotide degradation, GMP => Urate (module M00959, complete in this genome)
1. GMP => Guanosine. GMP + H2O <=> Guanosine + Orthophosphate (R01227, EC 3.1.3.5, 3.1.3.-). Catalysed by 5'-nucleotidase: PSEBR_a1609; 5'/3'-nucleotidase: putative acid phosphatase; GMP/IMP 5'-nucleotidase: PSEBR_a298.
2. Guanosine <=> Guanine. Guanosine + Orthophosphate <=> Guanine + alpha-D-Ribose 1-phosphate (R02147, EC 2.4.2.1). Catalysed by purine-nucleoside/S-methyl-5'-thioadenosine phosphorylase / adenosine deaminase: PSEBR_a4840; purine/pyrimidine-nucleoside phosphorylase: PSEBR_a1657.
3. Guanine => Xanthine. Guanine + H2O <=> Xanthine + Ammonia (R01676, EC 3.5.4.3). Catalysed by guanine deaminase: PSEBR_a1700.
4. Xanthine => Urate. Reaction R02103 (PSEBR_a4899, PSEBR_a4900, PSEBR_a1703, PSEBR_a1702, PSEBR_a4901), as in step 7 of module M00958.

Further reactions
* AMP => Adenine. AMP + H2O <=> Adenine + D-Ribose 5-phosphate (R00182, EC 3.2.2.4). Catalysed by AMP nucleosidase: PSEBR_a4936; pyrimidine/purine-5'-nucleotide nucleosidase: PSEBR_a3435.
* Adenine <=> AMP. AMP + Diphosphate <=> Adenine + 5-Phospho-alpha-D-ribose 1-diphosphate (R00190, EC 2.4.2.7). Catalysed by adenine phosphoribosyltransferase: PSEBR_a1716.
* Adenine => Hypoxanthine. Adenine + H2O <=> Hypoxanthine + Ammonia (R01244, EC 3.5.4.2). Catalysed by adenine deaminase: PSEBR_a666.
* Hypoxanthine => IMP. IMP + Diphosphate <=> Hypoxanthine + 5-Phospho-alpha-D-ribose 1-diphosphate (R01132, EC 2.4.2.8). Catalysed by hypoxanthine phosphoribosyltransferase: PSEBR_a4743.
* dGTP => Deoxyguanosine. dGTP + H2O <=> Deoxyguanosine + Triphosphate (R01856, EC 3.1.5.1). Catalysed by dGTPase: PSEBR_a1639.
* dGMP => Deoxyguanosine. dGMP + H2O <=> Deoxyguanosine + Orthophosphate (R01968, EC 3.1.3.5). Catalysed by 5'-nucleotidase: PSEBR_a1609; 5'/3'-nucleotidase: putative acid phosphatase.
* Guanine => GMP. GMP + Diphosphate <=> Guanine + 5-Phospho-alpha-D-ribose 1-diphosphate (R01229, EC 2.4.2.22, 2.4.2.8). Catalysed by hypoxanthine phosphoribosyltransferase: PSEBR_a4743; xanthine phosphoribosyltransferase: PSEBR_a5502.
* dGMP <=> dGDP. ATP + dGMP <=> ADP + dGDP (R02090, EC 2.7.4.8). Catalysed by guanylate kinase: PSEBR_a5530.
* CMP => Cytosine. CMP + H2O <=> Cytosine + D-Ribose 5-phosphate (R00510, EC 3.2.2.10). Catalysed by pyrimidine/purine-5'-nucleotide nucleosidase: PSEBR_a3435.
* Cytosine => Uracil. Cytosine + H2O <=> Uracil + Ammonia (R00974, EC 3.5.4.1). Catalysed by cytosine/creatinine deaminase: PSEBR_a3897.
* Uracil => UMP. UMP + Diphosphate <=> Uracil + 5-Phospho-alpha-D-ribose 1-diphosphate (R00966, EC 2.4.2.9). Catalysed by uracil phosphoribosyltransferase: PSEBR_a4744; pyrimidine operon attenuation protein / uracil phosphoribosyltransferase: PSEBR_a3049, PSEBR_a5315.
* UMP => Uridine. UMP + H2O <=> Uridine + Orthophosphate (R00963, EC 3.1.3.5). Catalysed by 5'-nucleotidase: PSEBR_a1609; 5'/3'-nucleotidase: putative acid phosphatase.
* UMP => Uracil. UMP + H2O <=> Uracil + D-Ribose 5-phosphate (R12955, EC 3.2.2.10). Catalysed by pyrimidine/purine-5'-nucleotide nucleosidase: PSEBR_a3435.
* Uridine <=> Uracil. Uridine + Orthophosphate <=> Uracil + alpha-D-Ribose 1-phosphate (R01876, EC 2.4.2.2). Catalysed by purine/pyrimidine-nucleoside phosphorylase: PSEBR_a1657.
* CMP => Cytidine. CMP + H2O <=> Cytidine + Orthophosphate (R00511, EC 3.1.3.5). Catalysed by 5'-nucleotidase: PSEBR_a1609; 5'/3'-nucleotidase: putative acid phosphatase.
* CMP <=> CDP. ATP + CMP <=> ADP + CDP (R00512, EC 2.7.4.25). Catalysed by CMP/dCMP kinase: PSEBR_a1553.
* Cytidine <=> Cytosine. Cytidine + Orthophosphate <=> Cytosine + alpha-D-Ribose 1-phosphate (R02296, EC 2.4.2.2). Catalysed by purine/pyrimidine-nucleoside phosphorylase: PSEBR_a1657.
* dUMP => dUDP. ATP + dUMP <=> ADP + dUDP (R02098, EC 2.7.4.9). Catalysed by dTMP kinase: PSEBR_a4046.
* dUMP => Deoxyuridine. dUMP + H2O <=> Deoxyuridine + Orthophosphate (R02102, EC 3.1.3.5). Catalysed by 5'-nucleotidase: PSEBR_a1609; 5'/3'-nucleotidase: putative acid phosphatase.
* dCMP => Deoxycytidine. dCMP + H2O <=> Deoxycytidine + Orthophosphate (R01664, EC 3.1.3.5). Catalysed by 5'-nucleotidase: PSEBR_a1609; 5'/3'-nucleotidase: putative acid phosphatase.
* dCMP <=> dCDP. ATP + dCMP <=> ADP + dCDP (R01665, EC 2.7.4.25). Catalysed by CMP/dCMP kinase: PSEBR_a1553.
* dCTP => dUTP. dCTP + H2O <=> dUTP + Ammonia (R02325, EC 3.5.4.13). Catalysed by dCTP deaminase: PSEBR_a1147.
* dTMP => Thymidine. dTMP + H2O <=> Thymidine + Orthophosphate (R01569, EC 3.1.3.5). Catalysed by 5'-nucleotidase: PSEBR_a1609; 5'/3'-nucleotidase: putative acid phosphatase.
* dTMP => Thymine. dTMP + H2O <=> Thymine + 2-Deoxy-D-ribose 1-phosphate (R12956, EC 3.2.2.10). Catalysed by pyrimidine/purine-5'-nucleotide nucleosidase: PSEBR_a3435.
* Thymidine <=> Thymine. Thymidine + Orthophosphate <=> Thymine + 2-Deoxy-D-ribose 1-phosphate (R01570, EC 2.4.2.2). Catalysed by purine/pyrimidine-nucleoside phosphorylase: PSEBR_a1657.
* dTTP => dTMP. dTTP + H2O <=> dTMP + Diphosphate (R11323, EC 3.6.1.9, 3.6.1.-). Catalysed by nucleoside triphosphate diphosphatase: PSEBR_a4257; nucleoside triphosphate pyrophosphatase: Conserved hypothetical protein (PSEBR_a830).
* Adenosine <=> Adenine. Adenosine + Orthophosphate <=> Adenine + alpha-D-Ribose 1-phosphate (R01561, EC 2.4.2.1). Catalysed by purine-nucleoside/S-methyl-5'-thioadenosine phosphorylase / adenosine deaminase: PSEBR_a4840; purine/pyrimidine-nucleoside phosphorylase: PSEBR_a1657.
* Xanthine => Xanthosine 5'-phosphate. Xanthosine 5'-phosphate + Diphosphate <=> Xanthine + 5-Phospho-alpha-D-ribose 1-diphosphate (R02142, EC 2.4.2.22, 2.4.2.8). Catalysed by hypoxanthine phosphoribosyltransferase: PSEBR_a4743; xanthine phosphoribosyltransferase: PSEBR_a5502.
* Xanthosine 5'-phosphate => Xanthosine. Xanthosine 5'-phosphate + H2O <=> Xanthosine + Orthophosphate (R02719, EC 3.1.3.5). Catalysed by 5'-nucleotidase: PSEBR_a1609; 5'/3'-nucleotidase: putative acid phosphatase.
* Xanthosine <=> Xanthine. Xanthosine + Orthophosphate <=> Xanthine + alpha-D-Ribose 1-phosphate (R02297, EC 2.4.2.1). Catalysed by purine/pyrimidine-nucleoside phosphorylase: PSEBR_a1657.
* ATP => AMP. ATP + H2O <=> AMP + Diphosphate (R00087, EC 3.6.1.9). Catalysed by nucleoside triphosphate diphosphatase: PSEBR_a4257.
* ATP => dATP. ATP + Formate <=> dATP + CO2 + H2O (R11634, EC 1.1.98.6). Catalysed by ribonucleoside-triphosphate reductase (formate): PSEBR_a3142.
* GTP => GMP. GTP + H2O <=> GMP + Diphosphate (R00426, EC 3.6.1.9). Catalysed by nucleoside triphosphate diphosphatase: PSEBR_a4257.
* GTP => dGTP. GTP + Formate <=> dGTP + CO2 + H2O (R11633, EC 1.1.98.6). Catalysed by ribonucleoside-triphosphate reductase (formate): PSEBR_a3142.
* UTP => UMP. UTP + H2O <=> UMP + Diphosphate (R00662, EC 3.6.1.9, 3.6.1.-). Catalysed by nucleoside triphosphate diphosphatase: PSEBR_a4257; nucleoside triphosphate pyrophosphatase: Conserved hypothetical protein; UTP pyrophosphatase: PSEBR_a5258.
* UTP => dUTP. UTP + Formate <=> dUTP + CO2 + H2O (R11635, EC 1.1.98.6). Catalysed by ribonucleoside-triphosphate reductase (formate): PSEBR_a3142.
* CTP => CMP. CTP + H2O <=> CMP + Diphosphate (R00515, EC 3.6.1.9, 3.6.1.-). Catalysed by nucleoside triphosphate diphosphatase: PSEBR_a4257; nucleoside triphosphate pyrophosphatase: Conserved hypothetical protein.
* CTP => dCTP. CTP + Formate <=> dCTP + CO2 + H2O (R11636, EC 1.1.98.6). Catalysed by ribonucleoside-triphosphate reductase (formate): PSEBR_a3142.
* XTP => Xanthosine 5'-phosphate. XTP + H2O <=> Xanthosine 5'-phosphate + Diphosphate (R02720, EC 3.6.1.66). Catalysed by XTP/dITP diphosphohydrolase: PSEBR_a5328.
* dIDP <=> dITP. ATP + dIDP <=> ADP + dITP (R03530, EC 2.7.4.6). Catalysed by nucleoside-diphosphate kinase: PSEBR_a932.
* dITP => 2'-Deoxyinosine 5'-phosphate. dITP + H2O <=> 2'-Deoxyinosine 5'-phosphate + Diphosphate (R03531, EC 3.6.1.66). Catalysed by XTP/dITP diphosphohydrolase: PSEBR_a5328.
* 2'-Deoxyinosine 5'-phosphate => Deoxyinosine. 2'-Deoxyinosine 5'-phosphate + H2O <=> Deoxyinosine + Orthophosphate (R12958, EC 3.1.3.5). Catalysed by 5'-nucleotidase: PSEBR_a1609; 5'/3'-nucleotidase: putative acid phosphatase.
* IDP <=> ITP. ATP + IDP <=> ADP + ITP (R00722, EC 2.7.4.6). Catalysed by nucleoside-diphosphate kinase: PSEBR_a932.
* dAMP <=> dADP. ATP + dAMP <=> ADP + dADP (R01547, EC 2.7.4.3). Catalysed by adenylate kinase: PSEBR_a1034.
* dAMP => Deoxyadenosine. dAMP + H2O <=> Deoxyadenosine + Orthophosphate (R02088, EC 3.1.3.5). Catalysed by 5'-nucleotidase: PSEBR_a1609; 5'/3'-nucleotidase: putative acid phosphatase.

Modules complete in this genome
* Adenine ribonucleotide biosynthesis, IMP => ADP,ATP (M00049)
* Guanine ribonucleotide biosynthesis, IMP => GDP,GTP (M00050)
* Pyrimidine ribonucleotide biosynthesis, UMP => UDP/UTP,CDP/CTP (M00052)
* Deoxyribonucleotide biosynthesis, ADP/GDP/CDP/UDP => dATP/dGTP/dCTP/dUTP (M00053)
* Pyrimidine deoxyribonucleotide biosynthesis, UDP => dTTP (M00938)
* Guanine ribonucleotide degradation, GMP => Urate (M00959)
* Adenine ribonucleotide degradation, AMP => Urate (M00958)
